molybdenum cofactor biosynthesis in [Clostridium] hylemonae DSM 15053
Subsystem of . (ModelSEED/MicrobiomeNotebooks), a genome-scale metabolic model of [Clostridium] hylemonae DSM 15053. It holds 4 reactions and 6 genes.
The model file names no subsystems; reactions are grouped by the subsystem or pathway that their identifiers have in BiGG, VMH, KEGG or MetaCyc, so a group may be only a fragment of its pathway.

1. ATP phosphohydrolase (molybdate-importing), EC 3.6.3.29, 3.A.1.8.-
   H2O [cytosol] + ATP [cytosol] + Molybdate [extracellular] → ADP [cytosol] + Phosphate [cytosol] + H+ [cytosol] + Molybdate [cytosol]
   Genes: CNBDFB_05350

2. adenylyl-molybdopterin:molybdate molybdate transferase (AMP-forming), EC 2.10.1.1
   H+ + Molybdate + 5'-O-{[({[(5aR,8R,9aR)-2-amino-4-oxo-6-sulfanyl-7-sulfido-3,5,5a,8,9a,10-hexahydro-4H-pyrano[3,2-g]pteridin-8-yl]methoxy}phosphinato)oxy]phosphinato}adenosine → H2O + AMP + Mo-molybdopterin  (cytosol)
   Genes: CNBDFB_02590 or CNBDFB_05205

3. [c0], EC 4.6.1.17
   H2O + (8S)-3',8-cyclo-7,8-dihydroguanosine 5'-triphosphate ⇌ PPi + 8-amino-2,12,12-trihydroxy-4,4a,5a,6,9,10,11,11a,12,12a-decahydro-[1,3,2]dioxaphosphinino[4',5':5,6]pyrano[3,2-g]pteridine 2-oxide  (cytosol)
   Genes: CNBDFB_01130

4. ATP:molybdopterin adenylyltransferase, EC 2.7.7.75
   ATP + Molybdopterin ⇌ PPi + 5'-O-{[({[(5aR,8R,9aR)-2-amino-4-oxo-6-sulfanyl-7-sulfido-3,5,5a,8,9a,10-hexahydro-4H-pyrano[3,2-g]pteridin-8-yl]methoxy}phosphinato)oxy]phosphinato}adenosine  (cytosol)
   Genes: CNBDFB_07040 or CNBDFB_09270